Lysine biosynthesis in an organism or community that the file does not name
Subsystem of Model Exported from COBRA Toolbox (emilpaulitz/PCM), a genome-scale metabolic model of an organism or community that the file does not name. It holds 26 reactions and 8 genes.

reaction | equation | compartment | EC | gene rule | PMID
R00480_EXP_1: ATP:L-aspartate 4-phosphotransferase | Adenosine 5-triphosphate + Aspartate -> Adenosine 5-diphosphate + Aspartyl-4-phosphate | chloroplast | 2.7.2.4 | ATws_4_1G38020 | -
R02291_REV: L-Aspartate-4-semialdehyde:NADP+ oxidoreductase (phosphorylating) (reversible) | NADPH + H+, proton + Aspartyl-4-phosphate -> NADP+ + Orthophosphate + Aspartate 4-semialdehyde | chloroplast | 1.2.1.11 | - | -
R01773_REV_EXP_1: L-Homoserine:NAD+ oxidoreductase (reversible) | NADH + H+, proton + Aspartate 4-semialdehyde -> Homoserine + NAD+ | chloroplast | 1.1.1.3 | ATws_4_1G38020 | -
R01773_EXP_1: L-Homoserine:NAD+ oxidoreductase | Homoserine + NAD+ -> NADH + H+, proton + Aspartate 4-semialdehyde | chloroplast | 1.1.1.3 | ATws_4_1G38020 | -
R01773_REV_EXP_2: L-Homoserine:NAD+ oxidoreductase (reversible) | NADH + H+, proton + Aspartate 4-semialdehyde -> Homoserine + NAD+ | chloroplast | 1.1.1.3 | ATws_4_4G27160 | -
R01773_EXP_2: L-Homoserine:NAD+ oxidoreductase | Homoserine + NAD+ -> NADH + H+, proton + Aspartate 4-semialdehyde | chloroplast | 1.1.1.3 | ATws_4_4G27160 | -
R01775_REV_EXP_1: L-homoserine:NADP+ oxidoreductase (reversible) | NADPH + H+, proton + Aspartate 4-semialdehyde -> NADP+ + Homoserine | chloroplast | 1.1.1.3 | ATws_4_1G38020 | -
R01775_EXP_1: L-homoserine:NADP+ oxidoreductase | NADP+ + Homoserine -> NADPH + H+, proton + Aspartate 4-semialdehyde | chloroplast | 1.1.1.3 | ATws_4_1G38020 | -
R01775_REV_EXP_2: L-homoserine:NADP+ oxidoreductase (reversible) | NADPH + H+, proton + Aspartate 4-semialdehyde -> NADP+ + Homoserine | chloroplast | 1.1.1.3 | ATws_4_4G27160 | -
R01775_EXP_2: L-homoserine:NADP+ oxidoreductase | NADP+ + Homoserine -> NADPH + H+, proton + Aspartate 4-semialdehyde | chloroplast | 1.1.1.3 | ATws_4_4G27160 | -
R04198_REV_EXP_1: 2,3,4,5-tetrahydrodipicolinate:NAD+ 4-oxidoreductase (reversible) | NADH + H+, proton + (2S,4S)-4-Hydroxy-2,3,4,5-tetrahydrodipicolinate -> H2O, water + 2,3,4,5-Tetrahydrodipicolinate + NAD+ | chloroplast | 1.17.1.8 | ATws_4_2G42620 | -
R04198_EXP_1: 2,3,4,5-tetrahydrodipicolinate:NAD+ 4-oxidoreductase | H2O, water + 2,3,4,5-Tetrahydrodipicolinate + NAD+ -> NADH + H+, proton + (2S,4S)-4-Hydroxy-2,3,4,5-tetrahydrodipicolinate | chloroplast | 1.17.1.8 | ATws_4_2G42620 | -
R04198_REV_EXP_2: 2,3,4,5-tetrahydrodipicolinate:NAD+ 4-oxidoreductase (reversible) | NADH + H+, proton + (2S,4S)-4-Hydroxy-2,3,4,5-tetrahydrodipicolinate -> H2O, water + 2,3,4,5-Tetrahydrodipicolinate + NAD+ | chloroplast | 1.17.1.8 | ATws_4_3G54800 | -
R04198_EXP_2: 2,3,4,5-tetrahydrodipicolinate:NAD+ 4-oxidoreductase | H2O, water + 2,3,4,5-Tetrahydrodipicolinate + NAD+ -> NADH + H+, proton + (2S,4S)-4-Hydroxy-2,3,4,5-tetrahydrodipicolinate | chloroplast | 1.17.1.8 | ATws_4_3G54800 | -
R04199_REV_EXP_1: 2,3,4,5-tetrahydrodipicolinate:NADP+ 4-oxidoreductase (reversible) | NADPH + H+, proton + (2S,4S)-4-Hydroxy-2,3,4,5-tetrahydrodipicolinate -> H2O, water + NADP+ + 2,3,4,5-Tetrahydrodipicolinate | chloroplast | 1.17.1.8 | ATws_4_2G42620 | -
R04199_EXP_1: 2,3,4,5-tetrahydrodipicolinate:NADP+ 4-oxidoreductase | H2O, water + NADP+ + 2,3,4,5-Tetrahydrodipicolinate -> NADPH + H+, proton + (2S,4S)-4-Hydroxy-2,3,4,5-tetrahydrodipicolinate | chloroplast | 1.17.1.8 | ATws_4_2G42620 | -
R04199_REV_EXP_2: 2,3,4,5-tetrahydrodipicolinate:NADP+ 4-oxidoreductase (reversible) | NADPH + H+, proton + (2S,4S)-4-Hydroxy-2,3,4,5-tetrahydrodipicolinate -> H2O, water + NADP+ + 2,3,4,5-Tetrahydrodipicolinate | chloroplast | 1.17.1.8 | ATws_4_3G54800 | -
R04199_EXP_2: 2,3,4,5-tetrahydrodipicolinate:NADP+ 4-oxidoreductase | H2O, water + NADP+ + 2,3,4,5-Tetrahydrodipicolinate -> NADPH + H+, proton + (2S,4S)-4-Hydroxy-2,3,4,5-tetrahydrodipicolinate | chloroplast | 1.17.1.8 | ATws_4_3G54800 | -
R07613_REV: LL-2,6-diaminoheptanedioate:2-oxoglutarate aminotransferase (reversible) | H2O, water + Glutamate + H+, proton + 2,3,4,5-Tetrahydrodipicolinate -> alpha-Ketoglutarate, 2-Oxoglutarate + Diaminopimelate | chloroplast | 2.6.1.83 | ATws_4_4G40950 | -
R07613: LL-2,6-diaminoheptanedioate:2-oxoglutarate aminotransferase | alpha-Ketoglutarate, 2-Oxoglutarate + Diaminopimelate -> H2O, water + Glutamate + H+, proton + 2,3,4,5-Tetrahydrodipicolinate | chloroplast | 2.6.1.83 | ATws_4_4G40950 | -
R02735: LL-2,6-Diaminoheptanedioate 2-epimerase | Diaminopimelate -> meso-Diaminopimelate | chloroplast | 5.1.1.7 | ATws_4_3G48870 | -
R02735_REV: LL-2,6-Diaminoheptanedioate 2-epimerase (reversible) | meso-Diaminopimelate -> Diaminopimelate | chloroplast | 5.1.1.7 | ATws_4_3G48870 | -
R02291: L-Aspartate-4-semialdehyde:NADP+ oxidoreductase (phosphorylating) | NADP+ + Orthophosphate + Aspartate 4-semialdehyde -> NADPH + H+, proton + Aspartyl-4-phosphate | chloroplast | 1.2.1.11 | - | -
R00480_EXP_2: ATP:L-aspartate 4-phosphotransferase | Adenosine 5-triphosphate + Aspartate -> Adenosine 5-diphosphate + Aspartyl-4-phosphate | chloroplast | 2.7.2.4 | ATws_4_3G11090 | -
R00480_EXP_3: ATP:L-aspartate 4-phosphotransferase | Adenosine 5-triphosphate + Aspartate -> Adenosine 5-diphosphate + Aspartyl-4-phosphate | chloroplast | 2.7.2.4 | ATws_4_4G27160 | -
R00480_EXP_4: ATP:L-aspartate 4-phosphotransferase | Adenosine 5-triphosphate + Aspartate -> Adenosine 5-diphosphate + Aspartyl-4-phosphate | chloroplast | 2.7.2.4 | ATws_4_5G21050 | -

Genes: ATws_4_1G38020, ATws_4_3G11090, ATws_4_4G27160, ATws_4_5G21050, ATws_4_3G48870, ATws_4_2G42620, ATws_4_3G54800, ATws_4_4G40950